AGORA2 Salmonella enterica subsp enterica serovar Agona str SH10GFN094: Cell wall biosynthesis
Organism: Salmonella enterica subsp enterica serovar Agona str SH10GFN094
38 reactions and 40 genes.

reaction | equation | compartment | EC | gene rule | PMID
CDPEAS: R07384 | CMP + 2 H+ + Plasmenylethanolamine ⇌ 1-Alkenyl-2-acylglycerol + CDP-ethanolamine(1-) | cytosol | - | F515_RS36475 or WP_000964138.1 | -
ETHAAL: Ethanolamine ammonia-lyase | Ethanolamine → Acetaldehyde + Ammonium | cytosol | 4.3.1.7 | (F515_RS38880 or WP_000769990.1) or (WP_000372344.1 or F515_RS38885) or (WP_000423763.1 or F515_RS40435) | -
ETHAP: Ethanolamine phosphorylase | Ethanolamine + phosphate → (2-Aminoethyl)phosphonate + Hydrogen peroxide | cytosol | 4.99.1.- | F515_RS46635 or F515_RS26640 | -
G1PACT: glucosamine-1-phosphate N-acetyltransferase | Acetyl-CoA + D-Glucosamine 1-phosphate → N-Acetyl-D-glucosamine 1-phosphate + CoA + H+ | cytosol | 2.3.1.157 | 1262654.4.4686_5_4.peg | -
GLNSP1: glutamine synthetase (uaaAgld) | ATP + Ammonium + Undecaprenyl-diphospho-N-acetylmuramoyl-(N-acetylglucosamine)-L-alanyl-D-glutamyl-L-lysyl-D-alanyl-D-alanine → ADP + H+ + phosphate + Undecaprenyl-diphospho-N-acetylmuramoyl-(N-acetylglucosamine)-L-alanyl-D-glutaminyl-L-lysyl-D-alanyl-D-alanine | cytosol | 6.3.1.2 | F515_RS28075 | -
HDG3PACT: Hexadecanoyl(palmitoyl)-glycerol-3-phosphate O-acyltransferase | Glycerol 3-phosphate + fa6coa,Iso-C16:0 CoA Isohexadecanoyl-CoA ⇌ 1-hexadecanoyl-sn-glycerol 3-phosphate + CoA | cytosol | - | (WP_001272784.1 or F515_RS25835) or (F515_RS46085 and F515_RS40235) | -
PGAMT: phosphoglucosamine mutase | D-Glucosamine 1-phosphate ⇌ D-Glucosamine 6-phosphate | cytosol | 5.4.2.10 | 1262654.4.4559_3.peg | -
SGAT: Stearoyl-glycerol-3-phosphate O-acyltransferase | Glycerol 3-phosphate + Stearoyl-CoA (n-C18:0CoA) → 1-octadecanoyl-sn-glycerol 3-phosphate + CoA | cytosol | - | (F515_RS25835 or WP_001272784.1) or (F515_RS46085 and F515_RS40235) | -
TDG3PACT: Tetradecanoyl-CoA(myristoyl)-glycerol-3-phosphate O-acyltransferase | Glycerol 3-phosphate + Tetradecanoyl-CoA (n-C14:0CoA) ⇌ 1-tetradecanoyl-sn-glycerol 3-phosphate + CoA | cytosol | - | (F515_RS25835 or WP_001272784.1) or (F515_RS46085 and F515_RS40235) | -
TDPAGTA: dTDP-4-amino-4,6-dideoxy-D-glucose transaminase | dTDP-4-dehydro-6-deoxy-alpha-D-glucose(2-) + L-glutamate → 2-Oxoglutarate + dTDP-4-amino-4,6-dideoxy-D-galactose | cytosol | 2.6.1.59 | F515_RS28915 | -
TDPADGAT: dTDP-4-amino-4,6-dideoxy-D-glucose acetyltransferase | Acetyl-CoA + dTDP-4-amino-4,6-dideoxy-D-galactose → CoA + dTDP-4-acetamido-4,6-dideoxy-D-galactose + H+ | cytosol | 2.3.1.210 | F515_RS28920 | -
TDPDRE: DTDP-4-Dehydrorhamnose 3, 5-Epimerase | dTDP-4-dehydro-6-deoxy-alpha-D-glucose(2-) → dTDP-4-dehydro-6-deoxy-L-mannose(2-) | cytosol | 5.1.3.13 | WP_001747576.1 or F515_RS26980 | -
TECA5S140: myristoyl-lipoteichoic acid synthesis (n=24), linked, N-acetylglucosamine substituted | Myristoyllipoteichoic acid (n=24), linked, unsubstituted + 24 UDP-N-acetyl-alpha-D-glucosamine(2-) ⇌ 24 H+ + Myristoyllipoteichoic acid (n=24), linked, N-acetyl-D-glucosamine + 24 UDP | cytosol | 2.7.8.- | F515_RS28950 | -
TECA5S160: palmitoyl-lipoteichoic acid synthesis (n=24), linked, N-acetylglucosamine substituted | Palmitoyllipoteichoic acid (n=24), linked, unsubstituted + 24 UDP-N-acetyl-alpha-D-glucosamine(2-) ⇌ 24 H+ + Palmitoyllipoteichoic acid (n=24), linked, N-acetyl-D-glucosamine + 24 UDP | cytosol | 2.7.8.- | F515_RS28950 | -
TECA5S180: stearoyl-lipoteichoic acid synthesis (n=24), linked, N-acetylglucosamine substituted | Stearoyllipoteichoic acid (n=24), linked, unsubstituted + 24 UDP-N-acetyl-alpha-D-glucosamine(2-) ⇌ 24 H+ + Stearoyllipoteichoic acid (n=24), linked, N-acetyl-D-glucosamine + 24 UDP | cytosol | 2.7.8.- | F515_RS28950 | -
TECA5SAI15: anteisopentadecanoyl-lipoteichoic acid synthesis (n=24), linked, N-acetylglucosamine substituted | Anteisopentadecanoyllipoteichoic acid (n=24), linked, unsubstituted + 24 UDP-N-acetyl-alpha-D-glucosamine(2-) ⇌ Anteisopentadecanoyllipoteichoic acid (n=24), linked, N-acetyl-D-glucosamine + 24 H+ + 24 UDP | cytosol | 2.7.8.- | F515_RS28950 | -
TECA5SAI17: anteisoheptadecanoyl-lipoteichoic acid synthesis (n=24), linked, N-acetylglucosamine substituted | Anteisoheptadecanoyllipoteichoic acid (n=24), linked, unsubstituted + 24 UDP-N-acetyl-alpha-D-glucosamine(2-) ⇌ Anteisoheptadecanoyllipoteichoic acid (n=24), linked, N-acetyl-D-glucosamine + 24 H+ + 24 UDP | cytosol | 2.7.8.- | F515_RS28950 | -
TECA5SI14: isotetradecanoyl-lipoteichoic acid synthesis (n=24), linked, N-acetylglucosamine substituted | Isotetradecanoyllipoteichoic acid (n=24), linked, unsubstituted + 24 UDP-N-acetyl-alpha-D-glucosamine(2-) ⇌ 24 H+ + Isotetradecanoyllipoteichoic acid (n=24), linked, N-acetyl-D-glucosamine + 24 UDP | cytosol | 2.7.8.- | F515_RS28950 | -
TECA5SI15: isopentadecanoyl-lipoteichoic acid synthesis (n=24), linked, N-acetylglucosamine substituted | Isopentadecanoyllipoteichoic acid (n=24), linked, unsubstituted + 24 UDP-N-acetyl-alpha-D-glucosamine(2-) ⇌ 24 H+ + Isopentadecanoyllipoteichoic acid (n=24), linked, N-acetyl-D-glucosamine + 24 UDP | cytosol | 2.7.8.- | F515_RS28950 | -
TECA5SI16: isohexadecanoyl-lipoteichoic acid synthesis (n=24), linked, N-acetylglucosamine substituted | Isohexadecanoyllipoteichoic acid (n=24), linked, unsubstituted + 24 UDP-N-acetyl-alpha-D-glucosamine(2-) ⇌ 24 H+ + Isohexadecanoyllipoteichoic acid (n=24), linked, N-acetyl-D-glucosamine + 24 UDP | cytosol | 2.7.8.- | F515_RS28950 | -
TECA5SI17: isoheptadecanoyl-lipoteichoic acid synthesis (n=24), linked, N-acetylglucosamine substituted | Isoheptadecanoyllipoteichoic acid (n=24), linked, unsubstituted + 24 UDP-N-acetyl-alpha-D-glucosamine(2-) ⇌ 24 H+ + Isoheptadecanoyllipoteichoic acid (n=24), linked, N-acetyl-D-glucosamine + 24 UDP | cytosol | 2.7.8.- | F515_RS28950 | -
UAPGR: UDP-N-acetylenolpyruvoylglucosamine reductase | H+ + NADPH + UDP-N-acetyl-3-O-(1-carboxyvinyl)-D-glucosamine → NADP+ + UDP-N-acetylmuramate | cytosol | 1.1.1.158 | WP_001748081.1 or F515_RS24465 | -
UAMAS: UDP-N-acetylmuramoyl-L-alanine synthetase | L-alanine + ATP + UDP-N-acetylmuramate → ADP + H+ + phosphate + UDP-N-acetylmuramoyl-L-alanine | cytosol | 6.3.2.8 | F515_RS36455 or (WP_000919206.1 or WP_000167226.1) | -
UAMAGS: UDP-N-acetylmuramoyl-L-alanyl-D-glutamate synthetase | ATP + D-Glutamate + UDP-N-acetylmuramoyl-L-alanine → ADP + H+ + phosphate + UDP-N-acetylmuramoyl-L-alanyl-D-glutamate | cytosol | 6.3.2.9 | F515_RS36470 | -
AMAGLL: UDP-N-acetylmuramoyl-L-alanyl-D-glutamate:L-lysine ligase | ATP + L-lysine + UDP-N-acetylmuramoyl-L-alanyl-D-glutamate ⇌ ADP + H+ + phosphate + UDP-N-acetylmuramoyl-L-alanyl-alpha-D-glutamyl-L-lysine | cytosol | - | WP_006493293.1 or F515_RS34175 | -
UAAGDS: UDP-N-acetylmuramoyl-L-alanyl-D-glutamyl-meso-2,6-diaminopimelate synthetase | meso-2,6-Diaminoheptanedioate + ATP + UDP-N-acetylmuramoyl-L-alanyl-D-glutamate → ADP + H+ + phosphate + UDP-N-acetylmuramoyl-L-alanyl-D-gamma-glutamyl-meso-2,6-diaminopimelate | cytosol | 6.3.2.13 | F515_RS36485 | -
UGMDDS: UDP-N-acetylmuramoyl-L-alanyl-D-glutamyl-meso-2,6-diaminopimeloyl-D-alanyl-D-alanine synthetase | D-Alanyl-D-alanine + ATP + UDP-N-acetylmuramoyl-L-alanyl-D-gamma-glutamyl-meso-2,6-diaminopimelate → ADP + H+ + phosphate + UDP-N-acetylmuramoyl-L-alanyl-D-glutamyl-meso-2,6-diaminopimeloyl-D-alanyl-D-alanine | cytosol | 6.3.2.15 | - | -
PAPPT3: phospho-N-acetylmuramoyl-pentapeptide-transferase (meso-2,6-diaminopimelate) | Undecaprenyl phosphate + UDP-N-acetylmuramoyl-L-alanyl-D-glutamyl-meso-2,6-diaminopimeloyl-D-alanyl-D-alanine → Undecaprenyl-diphospho-N-acetylmuramoyl-L-alanyl-D-glutamyl-meso-2,6-diaminopimeloyl-D-alanyl-D-alanine + UMP | cytosol | 2.7.8.13 | WP_000964138.1 or F515_RS36475 | -
UAGPT3: UDP-N-acetylglucosamine-N-acetylmuramyl-(pentapeptide)pyrophosphoryl-undecaprenol N-acetylglucosamine transferase | UDP-N-acetyl-alpha-D-glucosamine(2-) + Undecaprenyl-diphospho-N-acetylmuramoyl-L-alanyl-D-glutamyl-meso-2,6-diaminopimeloyl-D-alanyl-D-alanine → H+ + Undecaprenyl-diphospho-N-acetylmuramoyl-(N-acetylglucosamine)-L-ala-D-glu-meso-2,6-diaminopimeloyl-D-ala-D-ala + UDP | cytosol | 2.4.1.227 | WP_000016613.1 or F515_RS36460 | -
GLNSP3: glutamine synthetase (uaagmda) | ATP + Ammonium + Undecaprenyl-diphospho-N-acetylmuramoyl-(N-acetylglucosamine)-L-ala-D-glu-meso-2,6-diaminopimeloyl-D-ala-D-ala → ADP + H+ + phosphate + Undecaprenyl-diphospho-N-acetylmuramoyl-(N-acetylglucosamine)-L-alanyl-D-glutaminyl-meso-2,6-diaminopimeloyl-D-alanyl-D-alanine | cytosol | 6.3.1.2 | F515_RS28075 | -
PEPGLY: Peptidoglycan subunit synthesis | Peptidoglycan polymer (n-1 subunits) + H+ + Undecaprenyl-diphospho-N-acetylmuramoyl-(N-acetylglucosamine)-L-ala-D-glu-meso-2,6-diaminopimeloyl-D-ala-D-ala → Peptidoglycan polymer (n subunits) + CO2 + Undecaprenyl diphosphate | cytosol | - | F515_RS36100 or F515_RS46595 | -
UDCPDP: undecaprenyl-diphosphatase | H2O + Undecaprenyl diphosphate → H+ + phosphate + Undecaprenyl phosphate | cytosol | 3.6.1.27 | WP_001281933.1 or WP_001747665.1 or F515_RS46095 | -
ACGAMT: UDP-N-acetylglucosamine:undecaprenylphosphate N-acetylglucosamine -1-phosphate transferase | UDP-N-acetyl-alpha-D-glucosamine(2-) + Undecaprenyl phosphate → UMP + Undecaprenyl diphospho N-acetyl-glucosamine | cytosol | 2.7.8.33 | F515_RS28950 | -
PAPPT2: phospho-N-acetylmuramoyl-pentapeptide-transferase (gamma-glutamate) | UDP-N-acetylmuramoyl-L-alanyl-gamma-D-glutamyl-L-lysyl-D-alanyl-D-alanine + Undecaprenyl phosphate → Undecaprenyl-diphospho-N-acetylmuramoyl-L-alanyl-gamma-D-glutamyl-L-lysyl-D-alanyl-D-alanine + UMP | cytosol | 2.7.8.13 | WP_000964138.1 or F515_RS36475 | -
UAGPT2: UDP-N-acetylglucosamine-N-acetylmuramyl-(pentapeptide)pyrophosphoryl-undecaprenol N-acetylglucosamine transferase | Undecaprenyl-diphospho-N-acetylmuramoyl-L-alanyl-gamma-D-glutamyl-L-lysyl-D-alanyl-D-alanine + UDP-N-acetyl-alpha-D-glucosamine(2-) → H+ + Undecaprenyl-diphospho-N-acetylmuramoyl-(N-acetylglucosamine)-L-alanyl-gamma-D-glutamyl-L-lysyl-D-alanyl-D-alanine + UDP | cytosol | 2.4.1.227 | WP_000016613.1 or F515_RS36460 | -
GLNSP2: glutamine synthetase (uaaGgla) | ATP + Ammonium + Undecaprenyl-diphospho-N-acetylmuramoyl-(N-acetylglucosamine)-L-alanyl-gamma-D-glutamyl-L-lysyl-D-alanyl-D-alanine → ADP + H+ + phosphate + Undecaprenyl-diphospho-N-acetylmuramoyl-(N-acetylglucosamine)-L-alanyl-D-isoglutaminyl-L-lysyl-D-alanyl-D-alanine | cytosol | 6.3.1.2 | F515_RS28075 | -
UDCPDPS: Undecaprenyl diphosphate synthase | Farnesyl diphosphate + 8 Isopentenyl diphosphate → 8 Diphosphate + Undecaprenyl diphosphate | cytosol | 2.5.1.31 | F515_RS31430 | -
URFGTT | 2-Octaprenyl-6-methoxy-1,4-benzoquinone + S-Adenosyl-L-methionine → 2-Octaprenyl-3-methyl-6-methoxy-1,4-benzoquinone + S-Adenosyl-L-homocysteine + H+ | cytosol | 2.1.1.- | 1262654.4.947_13.peg | -